Reactions with no subsystem in an organism or community that the file does not name (part 2 of 9)
Subsystem of trainingModel (opencobra/cobratoolbox), a genome-scale metabolic model of an organism or community that the file does not name. It holds 3907 reactions.

- CoA + Succinate + GTP <-> Phosphate + GDP + Succinyl-CoA. TECRDB_2802, no gene assigned.
- CoA + Succinate + GTP <-> Phosphate + GDP + Succinyl-CoA. TECRDB_2803, no gene assigned.
- CoA + Succinate + GTP <-> Phosphate + GDP + Succinyl-CoA. TECRDB_2804, no gene assigned.
- Succinyl-CoA + Acetoacetate <-> Succinate + Acetoacetyl-CoA. TECRDB_3816, no gene assigned.
- Succinyl-CoA + Acetoacetate <-> Succinate + Acetoacetyl-CoA. TECRDB_4384, no gene assigned.
- Succinyl-CoA + Acetoacetate <-> Succinate + Acetoacetyl-CoA. TECRDB_4385, no gene assigned.
- Succinyl-CoA + Acetoacetate <-> Succinate + Acetoacetyl-CoA. TECRDB_4386, no gene assigned.
- Succinyl-CoA + Acetoacetate <-> Succinate + Acetoacetyl-CoA. TECRDB_4387, no gene assigned.
- Succinyl-CoA + Acetoacetate <-> Succinate + Acetoacetyl-CoA. TECRDB_4388, no gene assigned.
- Succinyl-CoA + Acetoacetate <-> Succinate + Acetoacetyl-CoA. TECRDB_4389, no gene assigned.
- Succinyl-CoA + Acetoacetate <-> Succinate + Acetoacetyl-CoA. TECRDB_4390, no gene assigned.
- Succinyl-CoA + Acetoacetate <-> Succinate + Acetoacetyl-CoA. TECRDB_4391, no gene assigned.
- NAD + (S)-3-Hydroxybutyryl-CoA <-> NADH + Acetoacetyl-CoA. TECRDB_152, no gene assigned.
- NAD + (S)-3-Hydroxybutyryl-CoA <-> NADH + Acetoacetyl-CoA. TECRDB_153, no gene assigned.
- NAD + (S)-3-Hydroxybutyryl-CoA <-> NADH + Acetoacetyl-CoA. TECRDB_154, no gene assigned.
- NAD + (S)-3-Hydroxybutyryl-CoA <-> NADH + Acetoacetyl-CoA. TECRDB_155, no gene assigned.
- 2 Acetyl-CoA <-> CoA + Acetoacetyl-CoA. TECRDB_1253, no gene assigned.
- 2 Acetyl-CoA <-> CoA + Acetoacetyl-CoA. TECRDB_1254, no gene assigned.
- 2 Acetyl-CoA <-> CoA + Acetoacetyl-CoA. TECRDB_1255, no gene assigned.
- 2 Acetyl-CoA <-> CoA + Acetoacetyl-CoA. TECRDB_1256, no gene assigned.
- 2 Acetyl-CoA <-> CoA + Acetoacetyl-CoA. TECRDB_1257, no gene assigned.
- NAD + (S)-3-Hydroxybutyryl-CoA <-> NADH + Acetoacetyl-CoA. TECRDB_1316, no gene assigned.
- NAD + (S)-3-Hydroxybutyryl-CoA <-> NADH + Acetoacetyl-CoA. TECRDB_2547, no gene assigned.
- 2 Acetyl-CoA <-> CoA + Acetoacetyl-CoA. TECRDB_2636, no gene assigned.
- 2 Acetyl-CoA <-> CoA + Acetoacetyl-CoA. TECRDB_2731, no gene assigned.
- 2 Acetyl-CoA <-> CoA + Acetoacetyl-CoA. TECRDB_2732, no gene assigned.
- 2 Acetyl-CoA <-> CoA + Acetoacetyl-CoA. TECRDB_3142, no gene assigned.
- 2 Acetyl-CoA <-> CoA + Acetoacetyl-CoA. TECRDB_3143, no gene assigned.
- L-methylmalonyl-CoA <-> Succinyl-CoA. TECRDB_3840, no gene assigned.
- Acetyl-CoA + Carnitine <-> CoA + O-Acetylcarnitine. TECRDB_1555, no gene assigned.
- Acetyl-CoA + Carnitine <-> CoA + O-Acetylcarnitine. TECRDB_2911, no gene assigned.
- Acetyl-CoA + Carnitine <-> CoA + O-Acetylcarnitine. TECRDB_2912, no gene assigned.
- Acetyl-CoA + Carnitine <-> CoA + O-Acetylcarnitine. TECRDB_4130, no gene assigned.
- ATP + CoA + Acetate <-> PPi + AMP + Acetyl-CoA. TECRDB_1563, no gene assigned.
- Acetyl-CoA + Choline <-> CoA + Acetylcholine. TECRDB_1573, no gene assigned.
- H2O + Acetylcholine <-> Acetate + Choline. TECRDB_2524, no gene assigned.
- Citrate <-> Acetate + Oxaloacetate. TECRDB_1028, no gene assigned.
- Citrate <-> Acetate + Oxaloacetate. TECRDB_1029, no gene assigned.
- Citrate <-> Acetate + Oxaloacetate. TECRDB_1030, no gene assigned.
- Citrate <-> Acetate + Oxaloacetate. TECRDB_1031, no gene assigned.
- Citrate <-> Acetate + Oxaloacetate. TECRDB_1032, no gene assigned.
- Citrate <-> Acetate + Oxaloacetate. TECRDB_1033, no gene assigned.
- Citrate <-> Acetate + Oxaloacetate. TECRDB_1034, no gene assigned.
- Citrate <-> Acetate + Oxaloacetate. TECRDB_1035, no gene assigned.
- Citrate <-> Acetate + Oxaloacetate. TECRDB_1036, no gene assigned.
- Citrate <-> Acetate + Oxaloacetate. TECRDB_1037, no gene assigned.
- Citrate <-> Acetate + Oxaloacetate. TECRDB_1038, no gene assigned.
- Citrate <-> Acetate + Oxaloacetate. TECRDB_1039, no gene assigned.
- Citrate <-> Acetate + Oxaloacetate. TECRDB_1040, no gene assigned.
- Citrate <-> Acetate + Oxaloacetate. TECRDB_1041, no gene assigned.
- Citrate <-> Acetate + Oxaloacetate. TECRDB_1042, no gene assigned.
- Citrate <-> Acetate + Oxaloacetate. TECRDB_1209, no gene assigned.
- Citrate <-> Acetate + Oxaloacetate. TECRDB_1425, no gene assigned.
- ATP + CoA + Acetate <-> ADP + Phosphate + Acetyl-CoA. TECRDB_1942, no gene assigned.
- ATP + CoA + Acetate <-> ADP + Phosphate + Acetyl-CoA. TECRDB_1943, no gene assigned.
- ATP + CoA + Acetate <-> ADP + Phosphate + Acetyl-CoA. TECRDB_1944, no gene assigned.
- ATP + CoA + Acetate <-> ADP + Phosphate + Acetyl-CoA. TECRDB_1945, no gene assigned.
- ATP + CoA + Acetate <-> ADP + Phosphate + Acetyl-CoA. TECRDB_1946, no gene assigned.
- ATP + CoA + Acetate <-> ADP + Phosphate + Acetyl-CoA. TECRDB_1947, no gene assigned.
- Phosphate + Acetyl-CoA <-> CoA + Acetylphosphate. TECRDB_2034, no gene assigned.
- ATP + Acetate <-> ADP + Acetylphosphate. TECRDB_2139, no gene assigned.
- Phosphate + Acetyl-CoA <-> CoA + Acetylphosphate. TECRDB_2268, no gene assigned.
- Phosphate + Acetyl-CoA <-> CoA + Acetylphosphate. TECRDB_2895, no gene assigned.
- ATP + Acetate <-> ADP + Acetylphosphate. TECRDB_3005, no gene assigned.
- ATP + Acetate <-> ADP + Acetylphosphate. TECRDB_3006, no gene assigned.
- ATP + Acetate <-> ADP + Acetylphosphate. TECRDB_3007, no gene assigned.
- ATP + Acetate <-> ADP + Acetylphosphate. TECRDB_3008, no gene assigned.
- ATP + Acetate <-> ADP + Acetylphosphate. TECRDB_3009, no gene assigned.
- ATP + Acetate <-> ADP + Acetylphosphate. TECRDB_3010, no gene assigned.
- ATP + Acetate <-> ADP + Acetylphosphate. TECRDB_3011, no gene assigned.
- ATP + Acetate <-> ADP + Acetylphosphate. TECRDB_3012, no gene assigned.
- ATP + Acetate <-> ADP + Acetylphosphate. TECRDB_3013, no gene assigned.
- ATP + Acetate <-> ADP + Acetylphosphate. TECRDB_3014, no gene assigned.
- ATP + Acetate <-> ADP + Acetylphosphate. TECRDB_3015, no gene assigned.
- ATP + Acetate <-> ADP + Acetylphosphate. TECRDB_3016, no gene assigned.
- ATP + Acetate <-> ADP + Acetylphosphate. TECRDB_3017, no gene assigned.
- ATP + Acetate <-> ADP + Acetylphosphate. TECRDB_3018, no gene assigned.
- ATP + Acetate <-> ADP + Acetylphosphate. TECRDB_3019, no gene assigned.
- ATP + Acetate <-> ADP + Acetylphosphate. TECRDB_3020, no gene assigned.
- ATP + Acetate <-> ADP + Acetylphosphate. TECRDB_3021, no gene assigned.
- ATP + Acetate <-> ADP + Acetylphosphate. TECRDB_3022, no gene assigned.
- ATP + Acetate <-> ADP + Acetylphosphate. TECRDB_3023, no gene assigned.
- Phosphate + Acetyl-CoA <-> CoA + Acetylphosphate. TECRDB_3050, no gene assigned.
- Phosphate + Acetyl-CoA <-> CoA + Acetylphosphate. TECRDB_3564, no gene assigned.
- ATP + Acetate <-> ADP + Acetylphosphate. TECRDB_3876, no gene assigned.
- Phosphate + Acetyl-CoA <-> CoA + Acetylphosphate. TECRDB_4089, no gene assigned.
- Acetyl-CoA + L-Serine <-> CoA + O-Acetyl-L-serine. TECRDB_2399, no gene assigned.
- NAD + CoA + Acetaldehyde <-> NADH + Acetyl-CoA. TECRDB_2572, no gene assigned.
- NAD + CoA + Acetaldehyde <-> NADH + Acetyl-CoA. TECRDB_2573, no gene assigned.
- NAD + CoA + Acetaldehyde <-> NADH + Acetyl-CoA. TECRDB_2574, no gene assigned.
- Acetyl-CoA + Choline <-> CoA + Acetylcholine. TECRDB_2640, no gene assigned.
- H2O + Acetylcholine <-> Acetate + Choline. TECRDB_2525, no gene assigned.
- S-Citramalate <-> Pyruvate + Acetate. TECRDB_2427, no gene assigned.
- ATP + Pyruvate + H2CO3 <-> ADP + Phosphate + Oxaloacetate. TECRDB_1203, no gene assigned.
- ATP + Pyruvate + H2CO3 <-> ADP + Phosphate + Oxaloacetate. TECRDB_1204, no gene assigned.
- ATP + Pyruvate + H2CO3 <-> ADP + Phosphate + Oxaloacetate. TECRDB_1205, no gene assigned.
- NAD + L-Malate <-> NADH + Oxaloacetate. TECRDB_1346, no gene assigned.
- NAD + L-Malate <-> NADH + Oxaloacetate. TECRDB_1392, no gene assigned.
- NAD + L-Malate <-> NADH + Oxaloacetate. TECRDB_1393, no gene assigned.
- NAD + L-Malate <-> NADH + Oxaloacetate. TECRDB_1394, no gene assigned.
- NAD + L-Malate <-> NADH + Oxaloacetate. TECRDB_1395, no gene assigned.
- NAD + L-Malate <-> NADH + Oxaloacetate. TECRDB_1396, no gene assigned.
- NAD + L-Malate <-> NADH + Oxaloacetate. TECRDB_1397, no gene assigned.
- NAD + L-Malate <-> NADH + Oxaloacetate. TECRDB_1398, no gene assigned.
- NAD + L-Malate <-> NADH + Oxaloacetate. TECRDB_1399, no gene assigned.
- NAD + L-Malate <-> NADH + Oxaloacetate. TECRDB_1466, no gene assigned.
- NAD + L-Malate <-> NADH + Oxaloacetate. TECRDB_1467, no gene assigned.
- NAD + L-Malate <-> NADH + Oxaloacetate. TECRDB_1468, no gene assigned.
- NAD + L-Malate <-> NADH + Oxaloacetate. TECRDB_1469, no gene assigned.
- NAD + L-Malate <-> NADH + Oxaloacetate. TECRDB_1470, no gene assigned.
- NAD + L-Malate <-> NADH + Oxaloacetate. TECRDB_1471, no gene assigned.
- NAD + L-Malate <-> NADH + Oxaloacetate. TECRDB_1472, no gene assigned.
- NAD + L-Malate <-> NADH + Oxaloacetate. TECRDB_1473, no gene assigned.
- NAD + L-Malate <-> NADH + Oxaloacetate. TECRDB_1474, no gene assigned.
- NAD + L-Malate <-> NADH + Oxaloacetate. TECRDB_1475, no gene assigned.
- NAD + L-Malate <-> NADH + Oxaloacetate. TECRDB_1476, no gene assigned.
- NAD + L-Malate <-> NADH + Oxaloacetate. TECRDB_1477, no gene assigned.
- NAD + L-Malate <-> NADH + Oxaloacetate. TECRDB_1478, no gene assigned.
- NAD + L-Malate <-> NADH + Oxaloacetate. TECRDB_1479, no gene assigned.
- NAD + L-Malate <-> NADH + Oxaloacetate. TECRDB_1480, no gene assigned.
- NAD + L-Malate <-> NADH + Oxaloacetate. TECRDB_1520, no gene assigned.
- NAD + L-Malate <-> NADH + Oxaloacetate. TECRDB_1824, no gene assigned.
- NAD + L-Malate <-> NADH + Oxaloacetate. TECRDB_1825, no gene assigned.
- NAD + L-Malate <-> NADH + Oxaloacetate. TECRDB_1826, no gene assigned.
- Oxaloacetate + L-Lactate <-> Pyruvate + L-Malate. TECRDB_1916, no gene assigned.
- H2O + NAD + L-Alanine <-> NADH + NH3 + Pyruvate. TECRDB_1210, no gene assigned.
- H2O + NAD + L-Alanine <-> NADH + NH3 + Pyruvate. TECRDB_1211, no gene assigned.
- H2O + NAD + L-Alanine <-> NADH + NH3 + Pyruvate. TECRDB_1212, no gene assigned.
- 4-Hydroxy-2-oxoglutarate <-> Pyruvate + Glyoxalate. TECRDB_1274, no gene assigned.
- L-Alanine + Hydroxypyruvate <-> Pyruvate + L-Serine. TECRDB_1407, no gene assigned.
- L-Alanine + Hydroxypyruvate <-> Pyruvate + L-Serine. TECRDB_1408, no gene assigned.
- L-Alanine + Hydroxypyruvate <-> Pyruvate + L-Serine. TECRDB_1409, no gene assigned.
- L-Alanine + Hydroxypyruvate <-> Pyruvate + L-Serine. TECRDB_1410, no gene assigned.
- L-Alanine + Hydroxypyruvate <-> Pyruvate + L-Serine. TECRDB_1411, no gene assigned.
- L-Alanine + Hydroxypyruvate <-> Pyruvate + L-Serine. TECRDB_1412, no gene assigned.
- L-Alanine + Hydroxypyruvate <-> Pyruvate + L-Serine. TECRDB_1413, no gene assigned.
- H2O + NAD + L-Alanine <-> NADH + NH3 + Pyruvate. TECRDB_1487, no gene assigned.
- Pyruvate + PM <-> L-Alanine + Pyridoxal. TECRDB_1556, no gene assigned.
- 2-Oxoglutarate + L-Alanine <-> Pyruvate + L-Glutamate. TECRDB_1594, no gene assigned.
- NAD + D-Lactate <-> NADH + Pyruvate. TECRDB_1585, no gene assigned.
- 2-Oxoglutarate + L-Alanine <-> Pyruvate + L-Glutamate. TECRDB_1595, no gene assigned.
- H2O + L-Tryptophan <-> NH3 + Pyruvate + indol. TECRDB_1843, no gene assigned.
- H2O + L-Tryptophan <-> NH3 + Pyruvate + indol. TECRDB_1844, no gene assigned.
- H2O + L-Tryptophan <-> NH3 + Pyruvate + indol. TECRDB_1845, no gene assigned.
- H2O + L-Tryptophan <-> NH3 + Pyruvate + indol. TECRDB_1846, no gene assigned.
- H2O + L-Tryptophan <-> NH3 + Pyruvate + indol. TECRDB_1847, no gene assigned.
- H2O + L-Tryptophan <-> NH3 + Pyruvate + indol. TECRDB_1848, no gene assigned.
- H2O + L-Tryptophan <-> NH3 + Pyruvate + indol. TECRDB_1849, no gene assigned.
- H2O + L-Tryptophan <-> NH3 + Pyruvate + indol. TECRDB_1850, no gene assigned.
- H2O + L-Tryptophan <-> NH3 + Pyruvate + indol. TECRDB_1851, no gene assigned.
- H2O + L-Tryptophan <-> NH3 + Pyruvate + indol. TECRDB_1852, no gene assigned.
- H2O + L-Tryptophan <-> NH3 + Pyruvate + indol. TECRDB_1853, no gene assigned.
- H2O + L-Tryptophan <-> NH3 + Pyruvate + indol. TECRDB_1854, no gene assigned.
- H2O + L-Tryptophan <-> NH3 + Pyruvate + indol. TECRDB_1855, no gene assigned.
- H2O + L-Tryptophan <-> NH3 + Pyruvate + indol. TECRDB_1856, no gene assigned.
- H2O + L-Tryptophan <-> NH3 + Pyruvate + indol. TECRDB_1857, no gene assigned.
- H2O + L-Tryptophan <-> NH3 + Pyruvate + indol. TECRDB_1858, no gene assigned.
- H2O + L-Tryptophan <-> NH3 + Pyruvate + indol. TECRDB_1859, no gene assigned.
- H2O + L-Tryptophan <-> NH3 + Pyruvate + indol. TECRDB_1860, no gene assigned.
- H2O + L-Tryptophan <-> NH3 + Pyruvate + indol. TECRDB_1861, no gene assigned.
- H2O + L-Tryptophan <-> NH3 + Pyruvate + indol. TECRDB_1862, no gene assigned.
- 2-Dehydro-3-deoxy-L-pentonate <-> Pyruvate + Glycolaldehyde. TECRDB_1872, no gene assigned.
- Neu5Ac <-> Pyruvate + N-Acetyl-D-mannosamine. TECRDB_1936, no gene assigned.
- Neu5Ac <-> Pyruvate + N-Acetyl-D-mannosamine. TECRDB_1937, no gene assigned.
- Oxaloacetate + L-Lactate <-> Pyruvate + L-Malate. TECRDB_2012, no gene assigned.
- H2O + NADP + L-Malate <-> NADPH + Pyruvate + H2CO3. TECRDB_2297, no gene assigned.
- 2-Oxoglutarate + L-Alanine <-> Pyruvate + L-Glutamate. TECRDB_2307, no gene assigned.
- H2O + NADP + L-Malate <-> NADPH + Pyruvate + H2CO3. TECRDB_2336, no gene assigned.
- H2O + NAD + L-Alanine <-> NADH + NH3 + Pyruvate. TECRDB_2400, no gene assigned.
- S-Citramalate <-> Pyruvate + Acetate. TECRDB_2428, no gene assigned.
- S-Citramalate <-> Pyruvate + Acetate. TECRDB_2429, no gene assigned.
- S-Citramalate <-> Pyruvate + Acetate. TECRDB_2430, no gene assigned.
- S-Citramalate <-> Pyruvate + Acetate. TECRDB_2431, no gene assigned.
- 2-Keto-3-deoxy-6-phosphogluconate <-> Pyruvate + Glyceraldehyde3-phosphate. TECRDB_2439, no gene assigned.
- 4-Hydroxy-2-oxoglutarate <-> Pyruvate + Glyoxalate. TECRDB_2523, no gene assigned.
- Neu5Ac <-> Pyruvate + N-Acetyl-D-mannosamine. TECRDB_2617, no gene assigned.
- NeuNGc <-> Pyruvate + Glycolyl-D-mannosamine. TECRDB_2619, no gene assigned.
- 2-Oxoglutarate + L-Alanine <-> Pyruvate + L-Glutamate. TECRDB_2620, no gene assigned.
- NAD + L-Lactate <-> NADH + Pyruvate. TECRDB_2701, no gene assigned.
- 2,3-Dimethylmalate <-> Pyruvate + Propionate. TECRDB_2722, no gene assigned.
- H2O + NADP + L-Malate <-> NADPH + Pyruvate + H2CO3. TECRDB_2754, no gene assigned.
- H2O + NADP + L-Malate <-> NADPH + Pyruvate + H2CO3. TECRDB_2755, no gene assigned.
- NAD + D-Lactate <-> NADH + Pyruvate. TECRDB_2854, no gene assigned.
- L-Alanine + 3-Oxopropanoate <-> Pyruvate + beta-Alanine. TECRDB_2915, no gene assigned.
- 2-Dehydro-3-deoxy-D-galactonate 6-phosphate <-> Pyruvate + Glyceraldehyde3-phosphate. TECRDB_3202, no gene assigned.
- Neu5Ac <-> Pyruvate + N-Acetyl-D-mannosamine. TECRDB_3204, no gene assigned.
- 2-Oxoglutarate + L-Alanine <-> Pyruvate + L-Glutamate. TECRDB_3250, no gene assigned.
- 2-Keto-3-deoxy-6-phosphogluconate <-> Pyruvate + Glyceraldehyde3-phosphate. TECRDB_3331, no gene assigned.
- Neu5Ac <-> Pyruvate + N-Acetyl-D-mannosamine. TECRDB_3500, no gene assigned.
- NAD + L-Lactate <-> NADH + Pyruvate. TECRDB_3515, no gene assigned.
- NAD + L-Lactate <-> NADH + Pyruvate. TECRDB_3516, no gene assigned.
- NAD + L-Lactate <-> NADH + Pyruvate. TECRDB_3517, no gene assigned.
- NAD + L-Lactate <-> NADH + Pyruvate. TECRDB_3518, no gene assigned.
- NAD + L-Lactate <-> NADH + Pyruvate. TECRDB_3519, no gene assigned.
- NAD + L-Lactate <-> NADH + Pyruvate. TECRDB_3520, no gene assigned.
- NAD + L-Lactate <-> NADH + Pyruvate. TECRDB_3521, no gene assigned.
- NAD + L-Lactate <-> NADH + Pyruvate. TECRDB_3522, no gene assigned.
- NAD + L-Lactate <-> NADH + Pyruvate. TECRDB_3523, no gene assigned.
- 2-Oxoglutarate + L-Alanine <-> Pyruvate + L-Glutamate. TECRDB_3591, no gene assigned.
- 2-Oxoglutarate + L-Alanine <-> Pyruvate + L-Glutamate. TECRDB_3592, no gene assigned.
- Pyruvate + Ciliatine <-> L-Alanine + Phosphonoacetaldehyde. TECRDB_3600, no gene assigned.
- L-Alanine <-> D-Alanine. TECRDB_2030, no gene assigned.
- L-Alanine <-> D-Alanine. TECRDB_2164, no gene assigned.
- 2-Methylserine <-> Formaldehyde + D-Alanine. TECRDB_2520, no gene assigned.
- D-arabino-6-Phospho-hex-3-ulose <-> Formaldehyde + D-Ribulose5-phosphate. TECRDB_54, no gene assigned.
- Erythrulose 1-phosphate <-> Formaldehyde + Glycerone-phosphate. TECRDB_944, no gene assigned.
- 2-Hydroxymethylserine <-> Formaldehyde + D-Serine. TECRDB_2276, no gene assigned.
- Glycine + Formaldehyde <-> L-Serine. TECRDB_2338, no gene assigned.
- H2O + Glycine + 5-10-Methylenetetrahydrofolate <-> L-Serine + Tetrahydrofolate. TECRDB_2997, no gene assigned.
- H2O + Glycine + 5-10-Methylenetetrahydrofolate <-> L-Serine + Tetrahydrofolate. TECRDB_2998, no gene assigned.
- H2O + phosphoserine <-> Phosphate + L-Serine. TECRDB_3152, no gene assigned.
- H2O + phosphoserine <-> Phosphate + L-Serine. TECRDB_3153, no gene assigned.
- H2O + phosphoserine <-> Phosphate + L-Serine. TECRDB_3154, no gene assigned.
- H2O + phosphoserine <-> Phosphate + L-Serine. TECRDB_3155, no gene assigned.
- H2O + phosphoserine <-> Phosphate + L-Serine. TECRDB_3156, no gene assigned.
- H2O + phosphoserine <-> Phosphate + L-Serine. TECRDB_3157, no gene assigned.
- H2O + phosphoserine <-> Phosphate + L-Serine. TECRDB_3158, no gene assigned.
- H2O + phosphoserine <-> Phosphate + L-Serine. TECRDB_3159, no gene assigned.
- H2O + phosphoserine <-> Phosphate + L-Serine. TECRDB_3160, no gene assigned.
- H2O + phosphoserine <-> Phosphate + L-Serine. TECRDB_3161, no gene assigned.
- H2O + phosphoserine <-> Phosphate + L-Serine. TECRDB_3162, no gene assigned.
- H2O + phosphoserine <-> Phosphate + L-Serine. TECRDB_3163, no gene assigned.
- H2O + phosphoserine <-> Phosphate + L-Serine. TECRDB_3164, no gene assigned.
- H2O + phosphoserine <-> Phosphate + L-Serine. TECRDB_3165, no gene assigned.
- H2O + phosphoserine <-> Phosphate + L-Serine. TECRDB_3166, no gene assigned.
- H2O + phosphoserine <-> Phosphate + L-Serine. TECRDB_3167, no gene assigned.
- H2O + phosphoserine <-> Phosphate + L-Serine. TECRDB_3168, no gene assigned.
- H2O + phosphoserine <-> Phosphate + L-Serine. TECRDB_3169, no gene assigned.
- H2O + phosphoserine <-> Phosphate + L-Serine. TECRDB_3170, no gene assigned.
- H2O + phosphoserine <-> Phosphate + L-Serine. TECRDB_3171, no gene assigned.
- H2O + phosphoserine <-> Phosphate + L-Serine. TECRDB_3172, no gene assigned.
- H2O + phosphoserine <-> Phosphate + L-Serine. TECRDB_3173, no gene assigned.
- H2O + phosphoserine <-> Phosphate + L-Serine. TECRDB_3174, no gene assigned.
- H2O + phosphoserine <-> Phosphate + L-Serine. TECRDB_3175, no gene assigned.
- H2O + phosphoserine <-> Phosphate + L-Serine. TECRDB_3176, no gene assigned.
- H2O + phosphoserine <-> Phosphate + L-Serine. TECRDB_3177, no gene assigned.
- H2O + phosphoserine <-> Phosphate + L-Serine. TECRDB_3178, no gene assigned.
- H2O + phosphoserine <-> Phosphate + L-Serine. TECRDB_3179, no gene assigned.
- H2O + phosphoserine <-> Phosphate + L-Serine. TECRDB_3180, no gene assigned.
- H2O + phosphoserine <-> Phosphate + L-Serine. TECRDB_3181, no gene assigned.
- H2O + phosphoserine <-> Phosphate + L-Serine. TECRDB_3182, no gene assigned.
- H2O + phosphoserine <-> Phosphate + L-Serine. TECRDB_3183, no gene assigned.
- H2O + phosphoserine <-> Phosphate + L-Serine. TECRDB_3184, no gene assigned.
- H2O + phosphoserine <-> Phosphate + L-Serine. TECRDB_3185, no gene assigned.
- H2O + phosphoserine <-> Phosphate + L-Serine. TECRDB_3186, no gene assigned.
- H2O + phosphoserine <-> Phosphate + L-Serine. TECRDB_3187, no gene assigned.
- H2O + phosphoserine <-> Phosphate + L-Serine. TECRDB_3188, no gene assigned.
- H2O + phosphoserine <-> Phosphate + L-Serine. TECRDB_3189, no gene assigned.
- H2O + phosphoserine <-> Phosphate + L-Serine. TECRDB_3190, no gene assigned.
- H2O + phosphoserine <-> Phosphate + L-Serine. TECRDB_3191, no gene assigned.
- H2O + phosphoserine <-> Phosphate + L-Serine. TECRDB_3192, no gene assigned.
- H2O + phosphoserine <-> Phosphate + L-Serine. TECRDB_3193, no gene assigned.
- H2O + phosphoserine <-> Phosphate + L-Serine. TECRDB_3194, no gene assigned.
- H2O + phosphoserine <-> Phosphate + L-Serine. TECRDB_3195, no gene assigned.
- H2O + phosphoserine <-> Phosphate + L-Serine. TECRDB_3196, no gene assigned.
- H2O + phosphoserine <-> Phosphate + L-Serine. TECRDB_3197, no gene assigned.
- H2O + phosphoserine <-> Phosphate + L-Serine. TECRDB_3665, no gene assigned.
- H2O + phosphoserine <-> Phosphate + L-Serine. TECRDB_3666, no gene assigned.
- H2O + phosphoserine <-> Phosphate + L-Serine. TECRDB_3667, no gene assigned.
- H2O + phosphoserine <-> Phosphate + L-Serine. TECRDB_3668, no gene assigned.
- H2O + phosphoserine <-> Phosphate + L-Serine. TECRDB_3669, no gene assigned.
- H2O + phosphoserine <-> Phosphate + L-Serine. TECRDB_3670, no gene assigned.
- H2O + phosphoserine <-> Phosphate + L-Serine. TECRDB_3671, no gene assigned.
- H2O + phosphoserine <-> Phosphate + L-Serine. TECRDB_3672, no gene assigned.
- H2O + phosphoserine <-> Phosphate + L-Serine. TECRDB_3673, no gene assigned.
- H2O + phosphoserine <-> Phosphate + L-Serine. TECRDB_3674, no gene assigned.
- H2O + phosphoserine <-> Phosphate + L-Serine. TECRDB_3675, no gene assigned.
- H2O + phosphoserine <-> Phosphate + L-Serine. TECRDB_3676, no gene assigned.
- H2O + phosphoserine <-> Phosphate + L-Serine. TECRDB_3677, no gene assigned.
- H2O + phosphoserine <-> Phosphate + L-Serine. TECRDB_3678, no gene assigned.
- H2O + phosphoserine <-> Phosphate + L-Serine. TECRDB_3679, no gene assigned.
- H2O + phosphoserine <-> Phosphate + L-Serine. TECRDB_3680, no gene assigned.
- H2O + phosphoserine <-> Phosphate + L-Serine. TECRDB_3681, no gene assigned.
- H2O + phosphoserine <-> Phosphate + L-Serine. TECRDB_3682, no gene assigned.
- H2O + phosphoserine <-> Phosphate + L-Serine. TECRDB_3683, no gene assigned.
- H2O + phosphoserine <-> Phosphate + L-Serine. TECRDB_3684, no gene assigned.
- H2O + phosphoserine <-> Phosphate + L-Serine. TECRDB_3685, no gene assigned.
- H2O + phosphoserine <-> Phosphate + L-Serine. TECRDB_3686, no gene assigned.
- H2O + phosphoserine <-> Phosphate + L-Serine. TECRDB_3687, no gene assigned.
- H2O + phosphoserine <-> Phosphate + L-Serine. TECRDB_3688, no gene assigned.
- H2O + phosphoserine <-> Phosphate + L-Serine. TECRDB_3689, no gene assigned.
- H2O + phosphoserine <-> Phosphate + L-Serine. TECRDB_3690, no gene assigned.
- H2O + phosphoserine <-> Phosphate + L-Serine. TECRDB_3691, no gene assigned.
- H2O + phosphoserine <-> Phosphate + L-Serine. TECRDB_3692, no gene assigned.
- H2O + phosphoserine <-> Phosphate + L-Serine. TECRDB_3693, no gene assigned.
- H2O + phosphoserine <-> Phosphate + L-Serine. TECRDB_3694, no gene assigned.
- H2O + phosphoserine <-> Phosphate + L-Serine. TECRDB_3695, no gene assigned.
- H2O + phosphoserine <-> Phosphate + L-Serine. TECRDB_3696, no gene assigned.
- H2O + phosphoserine <-> Phosphate + L-Serine. TECRDB_3697, no gene assigned.
- H2O + phosphoserine <-> Phosphate + L-Serine. TECRDB_3698, no gene assigned.
- H2O + phosphoserine <-> Phosphate + L-Serine. TECRDB_3699, no gene assigned.
- H2O + phosphoserine <-> Phosphate + L-Serine. TECRDB_3700, no gene assigned.
- H2O + phosphoserine <-> Phosphate + L-Serine. TECRDB_3701, no gene assigned.
- H2O + phosphoserine <-> Phosphate + L-Serine. TECRDB_3702, no gene assigned.
- H2O + phosphoserine <-> Phosphate + L-Serine. TECRDB_3703, no gene assigned.
- H2O + phosphoserine <-> Phosphate + L-Serine. TECRDB_3704, no gene assigned.
- H2O + phosphoserine <-> Phosphate + L-Serine. TECRDB_3705, no gene assigned.
- H2O + phosphoserine <-> Phosphate + L-Serine. TECRDB_3706, no gene assigned.
- H2O + phosphoserine <-> Phosphate + L-Serine. TECRDB_3707, no gene assigned.
- H2O + phosphoserine <-> Phosphate + L-Serine. TECRDB_3708, no gene assigned.
- H2O + phosphoserine <-> Phosphate + L-Serine. TECRDB_3709, no gene assigned.
- H2O + phosphoserine <-> Phosphate + L-Serine. TECRDB_3710, no gene assigned.
- H2O + phosphoserine <-> Phosphate + L-Serine. TECRDB_3711, no gene assigned.
- H2O + phosphoserine <-> Phosphate + L-Serine. TECRDB_3712, no gene assigned.
- H2O + phosphoserine <-> Phosphate + L-Serine. TECRDB_3713, no gene assigned.
- H2O + phosphoserine <-> Phosphate + L-Serine. TECRDB_3714, no gene assigned.
- H2O + phosphoserine <-> Phosphate + L-Serine. TECRDB_3715, no gene assigned.
- H2O + phosphoserine <-> Phosphate + L-Serine. TECRDB_3716, no gene assigned.
- H2O + phosphoserine <-> Phosphate + L-Serine. TECRDB_3717, no gene assigned.
- H2O + phosphoserine <-> Phosphate + L-Serine. TECRDB_4420, no gene assigned.
- H2O + phosphoserine <-> Phosphate + L-Serine. TECRDB_4421, no gene assigned.
- Formaldehyde + Tetrahydrofolate <-> H2O + 5-10-Methylenetetrahydrofolate. TECRDB_4540, no gene assigned.
- H2O + NADP + 5-10-Methylenetetrahydrofolate <-> NADPH + 10-Formyltetrahydrofolate. TECRDB_267, no gene assigned.
- H2O + 5-10-Methenyltetrahydrofolate <-> 10-Formyltetrahydrofolate. TECRDB_2, no gene assigned.
- H2O + 5-10-Methenyltetrahydrofolate <-> 10-Formyltetrahydrofolate. TECRDB_723, no gene assigned.
- H2O + 5-10-Methenyltetrahydrofolate <-> 10-Formyltetrahydrofolate. TECRDB_724, no gene assigned.
- H2O + 5-10-Methenyltetrahydrofolate <-> 10-Formyltetrahydrofolate. TECRDB_725, no gene assigned.
- H2O + 5-10-Methenyltetrahydrofolate <-> 10-Formyltetrahydrofolate. TECRDB_726, no gene assigned.
- H2O + 5-10-Methenyltetrahydrofolate <-> 10-Formyltetrahydrofolate. TECRDB_727, no gene assigned.
- H2O + 5-10-Methenyltetrahydrofolate <-> 10-Formyltetrahydrofolate. TECRDB_728, no gene assigned.
- ATP + Formate + Tetrahydrofolate <-> ADP + Phosphate + 10-Formyltetrahydrofolate. TECRDB_2721, no gene assigned.
- H2O + 5-10-Methenyltetrahydrofolate <-> 10-Formyltetrahydrofolate. TECRDB_3216, no gene assigned.
- H2O + 5-10-Methenyltetrahydrofolate <-> 10-Formyltetrahydrofolate. TECRDB_4134, no gene assigned.
- 10-Formyltetrahydrofolate + AICAR <-> Tetrahydrofolate + FAICAR. TECRDB_4543, no gene assigned.
- NADP + Tetrahydrofolate <-> NADPH + Dihydrofolate. TECRDB_2031, no gene assigned.
- Glycine + 5-Formiminotetrahydrofolate <-> Tetrahydrofolate + Formiminoglycine. TECRDB_2160, no gene assigned.
- L-Glutamate + 5-Formiminotetrahydrofolate <-> Tetrahydrofolate + N-Formimino-L-glutamate. TECRDB_2643, no gene assigned.
- Tetrahydrofolate + 2-Hydroxymethylserine <-> H2O + 5-10-Methylenetetrahydrofolate + D-Serine. TECRDB_3315, no gene assigned.
- NAD + 5-10-Methylenetetrahydrofolate <-> NADH + 5-10-Methenyltetrahydrofolate. TECRDB_886, no gene assigned.
- NAD + 5-10-Methylenetetrahydrofolate <-> NADH + 5-10-Methenyltetrahydrofolate. TECRDB_887, no gene assigned.
- 5-10-Methylenetetrahydrofolate + C80057 <-> 5-10-Methenyltetrahydrofolate + C80058. TECRDB_888, no gene assigned.
- 5-10-Methylenetetrahydrofolate + C80057 <-> 5-10-Methenyltetrahydrofolate + C80058. TECRDB_889, no gene assigned.
- NADP + 5-10-Methylenetetrahydrofolate <-> NADPH + 5-10-Methenyltetrahydrofolate. TECRDB_940, no gene assigned.
- NAD + 5-10-Methylenetetrahydrofolate <-> NADH + 5-10-Methenyltetrahydrofolate. TECRDB_3903, no gene assigned.
- Ethanol + C80057 <-> Acetaldehyde + C80058. TECRDB_517, no gene assigned.
- NAD + Ethanol <-> NADH + Acetaldehyde. TECRDB_90, no gene assigned.
- NAD + Ethanol <-> NADH + Acetaldehyde. TECRDB_91, no gene assigned.
- NAD + Ethanol <-> NADH + Acetaldehyde. TECRDB_92, no gene assigned.
- NAD + Ethanol <-> NADH + Acetaldehyde. TECRDB_93, no gene assigned.
- NAD + Ethanol <-> NADH + Acetaldehyde. TECRDB_414, no gene assigned.
- Ethanol + C80057 <-> Acetaldehyde + C80058. TECRDB_518, no gene assigned.
- NAD + Ethanol <-> NADH + Acetaldehyde. TECRDB_546, no gene assigned.
- NAD + Ethanol <-> NADH + Acetaldehyde. TECRDB_729, no gene assigned.
- NAD + Ethanol <-> NADH + Acetaldehyde. TECRDB_825, no gene assigned.
- NAD + Ethanol <-> NADH + Acetaldehyde. TECRDB_826, no gene assigned.
- NAD + Ethanol <-> NADH + Acetaldehyde. TECRDB_1237, no gene assigned.
- NAD + Ethanol <-> NADH + Acetaldehyde. TECRDB_1238, no gene assigned.
- NAD + Ethanol <-> NADH + Acetaldehyde. TECRDB_1239, no gene assigned.
- NAD + Ethanol <-> NADH + Acetaldehyde. TECRDB_1240, no gene assigned.
- NAD + Ethanol <-> NADH + Acetaldehyde. TECRDB_1241, no gene assigned.
- NAD + Ethanol <-> NADH + Acetaldehyde. TECRDB_1242, no gene assigned.
- NAD + Ethanol <-> NADH + Acetaldehyde. TECRDB_1243, no gene assigned.
- NAD + Ethanol <-> NADH + Acetaldehyde. TECRDB_1298, no gene assigned.
- NAD + Ethanol <-> NADH + Acetaldehyde. TECRDB_1299, no gene assigned.
- NAD + Ethanol <-> NADH + Acetaldehyde. TECRDB_1300, no gene assigned.
- NAD + Ethanol <-> NADH + Acetaldehyde. TECRDB_1312, no gene assigned.
- NAD + Ethanol <-> NADH + Acetaldehyde. TECRDB_1313, no gene assigned.
- NAD + Ethanol <-> NADH + Acetaldehyde. TECRDB_1314, no gene assigned.
- deoxyribose-5-phosphate <-> Acetaldehyde + Glyceraldehyde3-phosphate. TECRDB_1318, no gene assigned.
- NAD + Ethanol <-> NADH + Acetaldehyde. TECRDB_1349, no gene assigned.
- NAD + Ethanol <-> NADH + Acetaldehyde. TECRDB_1350, no gene assigned.
- NAD + Ethanol <-> NADH + Acetaldehyde. TECRDB_1351, no gene assigned.
- NAD + Ethanol <-> NADH + Acetaldehyde. TECRDB_1352, no gene assigned.
- NAD + Ethanol <-> NADH + Acetaldehyde. TECRDB_1353, no gene assigned.
- NAD + Ethanol <-> NADH + Acetaldehyde. TECRDB_1354, no gene assigned.
- NAD + Ethanol <-> NADH + Acetaldehyde. TECRDB_1355, no gene assigned.
- NAD + Ethanol <-> NADH + Acetaldehyde. TECRDB_1356, no gene assigned.
- NAD + Ethanol <-> NADH + Acetaldehyde. TECRDB_1357, no gene assigned.
- NAD + Ethanol <-> NADH + Acetaldehyde. TECRDB_1358, no gene assigned.
- NAD + Ethanol <-> NADH + Acetaldehyde. TECRDB_1359, no gene assigned.
- NAD + Ethanol <-> NADH + Acetaldehyde. TECRDB_1360, no gene assigned.
- deoxyribose-5-phosphate <-> Acetaldehyde + Glyceraldehyde3-phosphate. TECRDB_2607, no gene assigned.
- NAD + Ethanol <-> NADH + Acetaldehyde. TECRDB_2896, no gene assigned.
- NAD + Ethanol <-> NADH + Acetaldehyde. TECRDB_2916, no gene assigned.
- NAD + Ethanol <-> NADH + Acetaldehyde. TECRDB_2917, no gene assigned.
- NAD + Ethanol <-> NADH + Acetaldehyde. TECRDB_2918, no gene assigned.
- NAD + Ethanol <-> NADH + Acetaldehyde. TECRDB_2919, no gene assigned.
- NAD + Ethanol <-> NADH + Acetaldehyde. TECRDB_2920, no gene assigned.
- NAD + Ethanol <-> NADH + Acetaldehyde. TECRDB_2921, no gene assigned.
- NAD + Ethanol <-> NADH + Acetaldehyde. TECRDB_2922, no gene assigned.
- NAD + Ethanol <-> NADH + Acetaldehyde. TECRDB_2923, no gene assigned.
- NAD + Ethanol <-> NADH + Acetaldehyde. TECRDB_2924, no gene assigned.
- NAD + Ethanol <-> NADH + Acetaldehyde. TECRDB_2925, no gene assigned.
- NAD + Ethanol <-> NADH + Acetaldehyde. TECRDB_2926, no gene assigned.
- NAD + Ethanol <-> NADH + Acetaldehyde. TECRDB_2927, no gene assigned.
- NAD + Ethanol <-> NADH + Acetaldehyde. TECRDB_2928, no gene assigned.
- NAD + Ethanol <-> NADH + Acetaldehyde. TECRDB_2929, no gene assigned.
- NAD + Ethanol <-> NADH + Acetaldehyde. TECRDB_2930, no gene assigned.
- NAD + Ethanol <-> NADH + Acetaldehyde. TECRDB_2931, no gene assigned.
- NAD + Ethanol <-> NADH + Acetaldehyde. TECRDB_2932, no gene assigned.
- NAD + Ethanol <-> NADH + Acetaldehyde. TECRDB_2933, no gene assigned.
- NAD + Ethanol <-> NADH + Acetaldehyde. TECRDB_2934, no gene assigned.
- NAD + Ethanol <-> NADH + Acetaldehyde. TECRDB_2935, no gene assigned.
- NAD + Ethanol <-> NADH + Acetaldehyde. TECRDB_2936, no gene assigned.
- NAD + Ethanol <-> NADH + Acetaldehyde. TECRDB_2937, no gene assigned.
- NAD + Ethanol <-> NADH + Acetaldehyde. TECRDB_2938, no gene assigned.
- NAD + Ethanol <-> NADH + Acetaldehyde. TECRDB_2939, no gene assigned.
- NAD + Ethanol <-> NADH + Acetaldehyde. TECRDB_2940, no gene assigned.
- NAD + Ethanol <-> NADH + Acetaldehyde. TECRDB_2941, no gene assigned.
- NAD + Ethanol <-> NADH + Acetaldehyde. TECRDB_2942, no gene assigned.
- NAD + Ethanol <-> NADH + Acetaldehyde. TECRDB_3115, no gene assigned.
- NAD + Ethanol <-> NADH + Acetaldehyde. TECRDB_3116, no gene assigned.
- NAD + Ethanol <-> NADH + Acetaldehyde. TECRDB_3117, no gene assigned.
- NAD + Ethanol <-> NADH + Acetaldehyde. TECRDB_3118, no gene assigned.
- NAD + Ethanol <-> NADH + Acetaldehyde. TECRDB_3119, no gene assigned.
- Glycine + Acetaldehyde <-> L-Threonine. TECRDB_3491, no gene assigned.
- ATP + L-Threonine + tRNA(Thr) <-> PPi + AMP + L-Threonyl-tRNA(Thr). TECRDB_4131, no gene assigned.
- deoxyribose-5-phosphate <-> Acetaldehyde + Glyceraldehyde3-phosphate. TECRDB_3617, no gene assigned.
- NAD + Ethanol <-> NADH + Acetaldehyde. TECRDB_3728, no gene assigned.
- NAD + Ethanol <-> NADH + Acetaldehyde. TECRDB_3729, no gene assigned.
- NAD + Ethanol <-> NADH + Acetaldehyde. TECRDB_3730, no gene assigned.
- NAD + Ethanol <-> NADH + Acetaldehyde. TECRDB_3731, no gene assigned.
- NAD + Ethanol <-> NADH + Acetaldehyde. TECRDB_3732, no gene assigned.
- NAD + Ethanol <-> NADH + Acetaldehyde. TECRDB_3733, no gene assigned.
- NAD + Ethanol <-> NADH + Acetaldehyde. TECRDB_3734, no gene assigned.
- NAD + Ethanol <-> NADH + Acetaldehyde. TECRDB_3735, no gene assigned.
- NAD + Ethanol <-> NADH + Acetaldehyde. TECRDB_3736, no gene assigned.
- NAD + Ethanol <-> NADH + Acetaldehyde. TECRDB_3737, no gene assigned.
- NAD + Ethanol <-> NADH + Acetaldehyde. TECRDB_3738, no gene assigned.
- NAD + Ethanol <-> NADH + Acetaldehyde. TECRDB_3739, no gene assigned.
- NAD + Ethanol <-> NADH + Acetaldehyde. TECRDB_4041, no gene assigned.
- Glyceraldehyde3-phosphate <-> Glycerone-phosphate. TECRDB_160, no gene assigned.
- D-fructose-1,6-bisphosphate <-> 2 Glycerone-phosphate. TECRDB_94, no gene assigned.
- D-fructose-1,6-bisphosphate <-> 2 Glycerone-phosphate. TECRDB_95, no gene assigned.
- D-fructose-1,6-bisphosphate <-> 2 Glycerone-phosphate. TECRDB_96, no gene assigned.
- D-fructose-1,6-bisphosphate <-> 2 Glycerone-phosphate. TECRDB_97, no gene assigned.
- D-fructose-1,6-bisphosphate <-> 2 Glycerone-phosphate. TECRDB_98, no gene assigned.
- D-fructose-1,6-bisphosphate <-> 2 Glycerone-phosphate. TECRDB_99, no gene assigned.
- D-fructose-1,6-bisphosphate <-> 2 Glycerone-phosphate. TECRDB_100, no gene assigned.
- D-fructose-1,6-bisphosphate <-> 2 Glycerone-phosphate. TECRDB_101, no gene assigned.
- D-fructose-1,6-bisphosphate <-> 2 Glycerone-phosphate. TECRDB_102, no gene assigned.
- D-fructose-1,6-bisphosphate <-> 2 Glycerone-phosphate. TECRDB_103, no gene assigned.
- D-fructose-1,6-bisphosphate <-> 2 Glycerone-phosphate. TECRDB_104, no gene assigned.
- D-fructose-1,6-bisphosphate <-> 2 Glycerone-phosphate. TECRDB_105, no gene assigned.
- D-fructose-1,6-bisphosphate <-> 2 Glycerone-phosphate. TECRDB_106, no gene assigned.
- D-fructose-1,6-bisphosphate <-> 2 Glycerone-phosphate. TECRDB_107, no gene assigned.
- D-fructose-1,6-bisphosphate <-> 2 Glycerone-phosphate. TECRDB_108, no gene assigned.
- D-fructose-1,6-bisphosphate <-> 2 Glycerone-phosphate. TECRDB_109, no gene assigned.
- D-fructose-1,6-bisphosphate <-> 2 Glycerone-phosphate. TECRDB_110, no gene assigned.
- D-fructose-1,6-bisphosphate <-> 2 Glycerone-phosphate. TECRDB_111, no gene assigned.
- D-fructose-1,6-bisphosphate <-> 2 Glycerone-phosphate. TECRDB_112, no gene assigned.
- D-fructose-1,6-bisphosphate <-> 2 Glycerone-phosphate. TECRDB_113, no gene assigned.
- D-fructose-1,6-bisphosphate <-> 2 Glycerone-phosphate. TECRDB_114, no gene assigned.
- D-fructose-1,6-bisphosphate <-> 2 Glycerone-phosphate. TECRDB_115, no gene assigned.
- D-fructose-1,6-bisphosphate <-> 2 Glycerone-phosphate. TECRDB_116, no gene assigned.
- D-fructose-1,6-bisphosphate <-> 2 Glycerone-phosphate. TECRDB_117, no gene assigned.
- D-fructose-1,6-bisphosphate <-> 2 Glycerone-phosphate. TECRDB_118, no gene assigned.
- D-fructose-1,6-bisphosphate <-> 2 Glycerone-phosphate. TECRDB_119, no gene assigned.
- D-fructose-1,6-bisphosphate <-> 2 Glycerone-phosphate. TECRDB_120, no gene assigned.
- D-fructose-1,6-bisphosphate <-> 2 Glycerone-phosphate. TECRDB_121, no gene assigned.
- D-fructose-1,6-bisphosphate <-> 2 Glycerone-phosphate. TECRDB_122, no gene assigned.
- D-fructose-1,6-bisphosphate <-> 2 Glycerone-phosphate. TECRDB_123, no gene assigned.
- D-fructose-1,6-bisphosphate <-> 2 Glycerone-phosphate. TECRDB_167, no gene assigned.
- D-fructose-1,6-bisphosphate <-> 2 Glycerone-phosphate. TECRDB_168, no gene assigned.
- D-fructose-1,6-bisphosphate <-> 2 Glycerone-phosphate. TECRDB_169, no gene assigned.
- D-fructose-1,6-bisphosphate <-> 2 Glycerone-phosphate. TECRDB_219, no gene assigned.
- D-fructose-1,6-bisphosphate <-> 2 Glycerone-phosphate. TECRDB_220, no gene assigned.
- D-fructose-1,6-bisphosphate <-> 2 Glycerone-phosphate. TECRDB_221, no gene assigned.
- D-fructose-1,6-bisphosphate <-> 2 Glycerone-phosphate. TECRDB_222, no gene assigned.
- D-fructose-1,6-bisphosphate <-> 2 Glycerone-phosphate. TECRDB_223, no gene assigned.
- L-Fuculose1-phosphate <-> Glycerone-phosphate + L-Lactaldehyde. TECRDB_246, no gene assigned.
- D-fructose-1,6-bisphosphate <-> 2 Glycerone-phosphate. TECRDB_275, no gene assigned.
- D-fructose-1,6-bisphosphate <-> 2 Glycerone-phosphate. TECRDB_276, no gene assigned.
- D-fructose-1,6-bisphosphate <-> 2 Glycerone-phosphate. TECRDB_277, no gene assigned.
- D-fructose-1,6-bisphosphate <-> 2 Glycerone-phosphate. TECRDB_377, no gene assigned.
- D-fructose-1,6-bisphosphate <-> 2 Glycerone-phosphate. TECRDB_378, no gene assigned.
- D-fructose-1,6-bisphosphate <-> 2 Glycerone-phosphate. TECRDB_379, no gene assigned.
- D-fructose-1,6-bisphosphate <-> 2 Glycerone-phosphate. TECRDB_380, no gene assigned.
- D-fructose-1,6-bisphosphate <-> 2 Glycerone-phosphate. TECRDB_381, no gene assigned.
- D-fructose-1,6-bisphosphate <-> Glycerone-phosphate + Glyceraldehyde3-phosphate. TECRDB_799, no gene assigned.
- D-fructose-1,6-bisphosphate <-> 2 Glycerone-phosphate. TECRDB_827, no gene assigned.
- D-fructose-1,6-bisphosphate <-> 2 Glycerone-phosphate. TECRDB_828, no gene assigned.